Starch and sucrose metabolism in Penicillium flavigenum
Subsystem of Penicillium flavigenum (RamanLab/Metabolic-Modelling-of-the-ISS-Microbiome), a genome-scale metabolic model of Penicillium flavigenum. It holds 10 reactions and 24 genes.
The model file names no subsystems; reactions are grouped by the subsystem or pathway that their identifiers have in BiGG, VMH, KEGG or MetaCyc, so a group may be only a fragment of its pathway.

1. beta-glucosidase, EC 3.2.1.21
   CELB + H2O => 2 beta-D-Glucose  (extracellular space)
   Genes: PENFLA_c019G00427 and PENFLA_c004G00048 and PENFLA_c003G02358 and PENFLA_c015G04159
   Rhea 30682; KEGG R00026, R06092; MetaNetX MNXR106343, MNXR141824

2. beta-glucosidase, EC 3.2.1.21
   CELB + H2O => 2 beta-D-Glucose  (cytosol)
   Genes: PENFLA_c028G01569 and PENFLA_c002G08958 and PENFLA_c014G06500 and PENFLA_c008G02698 and PENFLA_c014G07864 and PENFLA_c011G01557 and PENFLA_c004G06049
   Rhea 30682; KEGG R00026, R06092; MetaNetX MNXR106343, MNXR141824

3. 1,3-beta-glucan glucohydrolase, EC 3.2.1.39
   1,3-beta-Glucan + H2O => D-Glucose  (cytosol)
   Genes: PENFLA_c003G05629
   KEGG R06204; MetaNetX MNXR136108, MNXR110069

4. Trehalose-6-phosphate phosphohydrolase, EC 3.1.3.12
   H2O + Trehalose 6-phosphate => Phosphate + TRHL  (cytosol)
   Genes: PENFLA_c065G05380
   Rhea 23423; KEGG R06228, R02778; MetaNetX MNXR104926

5. Maltose alpha-D-glucosylmutase, EC 5.4.99.16
   TRHL <=> Maltose  (cytosol)
   Genes: PENFLA_c031G04656
   KEGG R06218, R01557; MetaNetX MNXR101757

6. maltose glucohydrolase, EC 3.2.1.20
   H2O + Maltose => 2 D-Glucose  (cytosol)
   Genes: PENFLA_c019G08865 and PENFLA_c017G02365 and PENFLA_c017G10607 and PENFLA_c054G03718
   KEGG R06084, R00028; MetaNetX MNXR101350, MNXR140588

7. 1,3-beta-glucan glucohydrolase, EC 3.2.1.39
   1,3-beta-Glucan + H2O => D-Glucose  (extracellular space)
   Genes: PENFLA_c041G04009
   KEGG R06204; MetaNetX MNXR136108, MNXR110069

8. maltose glucohydrolase, EC 3.2.1.20, 2.4.1.8
   H2O + Amylotriose => D-Glucose + Maltose  (cytosol)
   Genes: PENFLA_c019G08865 and PENFLA_c017G02365 and PENFLA_c017G10607 and PENFLA_c054G03718
   Rhea 27971, 21119; KEGG R01555, R06040; MetaNetX MNXR140933, MNXR101717

9. alpha,alpha-Trehalose glucohydrolase, EC 3.2.1.28
   H2O + TRHL => 2 D-Glucose  (extracellular space)
   Genes: PENFLA_c011G02048
   Rhea 20871, 32678; KEGG R06103, R00010; MetaNetX MNXR95163

10. maltose glucohydrolase, EC 3.2.1.20
   H2O + Maltose => 2 D-Glucose  (extracellular space)
   Genes: PENFLA_c006G03149 and PENFLA_c051G08753 and PENFLA_c015G00706 and PENFLA_c013G07912
   KEGG R06084, R00028; MetaNetX MNXR101350, MNXR140588

Genes: PENFLA_c019G00427, PENFLA_c004G00048, PENFLA_c003G02358, PENFLA_c015G04159, PENFLA_c028G01569, PENFLA_c002G08958, PENFLA_c014G06500, PENFLA_c008G02698, PENFLA_c014G07864, PENFLA_c011G01557, PENFLA_c004G06049, PENFLA_c003G05629, PENFLA_c065G05380, PENFLA_c041G04009, PENFLA_c031G04656, PENFLA_c019G08865, PENFLA_c017G02365, PENFLA_c017G10607, PENFLA_c054G03718, PENFLA_c011G02048, PENFLA_c006G03149, PENFLA_c051G08753, PENFLA_c015G00706, PENFLA_c013G07912